Pyruvate metabolism in Lactiplantibacillus plantarum
Subsystem of Lactobacillus plantarum strain K35 (Tjmoutinho/Lactobacillus), a genome-scale metabolic model of Lactiplantibacillus plantarum. It holds 9 reactions and 21 genes.
The model file names no subsystems; reactions are grouped by the subsystem or pathway that their identifiers have in BiGG, VMH, KEGG or MetaCyc, so a group may be only a fragment of its pathway.

1. (R)-Lactate:ferricytochrome-c 2-oxidoreductase, EC 1.1.2.4
   2 Cytochrome c3+ + D-Lactate <=> Pyruvate + 2 H+ + 2 Cytochrome c2+  (cytosol)
   Genes: 1590_._326_._peg_._2539 or 1590_._326_._peg_._746

2. Pyruvate:oxygen 2-oxidoreductase (phosphorylating), EC 1.2.3.3
   O2 + Phosphate + Pyruvate + H+ => CO2 + H2O2 + Acetylphosphate  (cytosol)
   Genes: 1590_._326_._peg_._1484 or 1590_._326_._peg_._2176 or 1590_._326_._peg_._2178 or 1590_._326_._peg_._725 or 1590_._326_._peg_._727

3. ATP:pyruvate,water phosphotransferase, EC 2.7.9.2
   H2O + ATP + Pyruvate => Phosphate + AMP + Phosphoenolpyruvate + 3 H+  (cytosol)
   Genes: 1590_._326_._peg_._2425

4. (R)-Lactate:NAD+ oxidoreductase, EC 1.1.1.28
   NAD + D-Lactate <=> NADH + Pyruvate + H+  (cytosol)
   Genes: (1590_._326_._peg_._2539 or 1590_._326_._peg_._746) or (1590_._326_._peg_._2539 or 1590_._326_._peg_._746)

5. (S)-Lactate:ferricytochrome-c 2-oxidoreductase, EC 1.1.2.3
   2 Cytochrome c3+ + L-Lactate <=> Pyruvate + 2 H+ + 2 Cytochrome c2+  (cytosol)
   Genes: 1590_._326_._peg_._1012 or 1590_._326_._peg_._1200 or 1590_._326_._peg_._1311 or 1590_._326_._peg_._1709 or 1590_._326_._peg_._2212 or 1590_._326_._peg_._2969

6. Acetyl-CoA:formate C-acetyltransferase, EC 2.3.1.54
   Acetyl-CoA + Formate <=> CoA + Pyruvate  (cytosol)
   Genes: (1590_._326_._peg_._1459 or 1590_._326_._peg_._1789) or (1590_._326_._peg_._1457 or 1590_._326_._peg_._1790)

7. oxaloacetate carboxy-lyase (pyruvate-forming), EC 1.1.1.38, 1.1.1.40, 4.1.1.112
   Oxaloacetate + H+ => CO2 + Pyruvate  (cytosol)
   Genes: 1590_._326_._peg_._309

8. (S)-malate:NAD+ oxidoreductase (decarboxylating), EC 1.1.1.38, 1.1.1.39
   NAD + L-Malate => NADH + CO2 + Pyruvate  (cytosol)
   Genes: 1590_._326_._peg_._1026

9. (S)-Malate:NADP+ oxidoreductase(oxaloacetate-decarboxylating), EC 1.1.1.40
   NADP + L-Malate => NADPH + CO2 + Pyruvate  (cytosol)
   Genes: 1590_._326_._peg_._1015